Organism: Bos taurus
Category: Metabolic
Propagated by homology from PW037457

Reactions among these elements
1. Dihydroxyacetone phosphate + NADH => Glycerol 3-phosphate + NAD; catalyst: Glycerol-3-phosphate dehydrogenase [NAD(+)], cytoplasmic (GPD1)
2. Docosanoyl-CoA + Glycerol 3-phosphate => Coenzyme A + LysoPA(22:0/0:0); catalyst: Glycerol-3-phosphate acyltransferase (GNPAT)
3. LysoPA(22:0/0:0) + Isotetradecanoyl-CoA => Coenzyme A + PA(22:0/i-14:0); catalyst: 1-Acyl-sn-glycerol-3-phosphate acyltransferase (AGPAT1)
4. PA(22:0/i-14:0) + Water => DG(22:0/i-14:0/0:0) + Phosphate; catalyst: Phosphatidate phosphatase
5. DG(22:0/i-14:0/0:0) + Isotridecanoyl-CoA => TG(22:0/i-14:0/i-13:0) + Coenzyme A; catalyst: Diacylglycerol O-acyltransferase

Proteins
Glycerol-3-phosphate dehydrogenase [NAD(+)], cytoplasmic (GPD1, Q5EA88)

Metabolites
Coenzyme A; DG(22:0/i-14:0/0:0); Dihydroxyacetone phosphate; Docosanoyl-CoA; Glycerol 3-phosphate; Hydrogen Ion; Isotetradecanoyl-CoA; Isotridecanoyl-CoA; LysoPA(22:0/0:0); NAD; NADH; PA(22:0/i-14:0); Phosphate; TG(22:0/i-14:0/i-13:0); Water

Summary
A triglyceride (TG, triacylglycerol, TAG, or triacylglyceride) is an ester derived from glycerol and three fatty acids. Triglycerides are the main constituents of body fat in humans and other animals, as well as vegetable fat. They are also present in the blood to enable the bidirectional transference of adipose fat and blood glucose from the liver, and are a major component of human skin oils. (Wikipedia) De novo biosynthesis of triglycerides is also known as the phosphatidic acid pathway, and it is mainly associated with the liver and adipose tissue. All membrane-localized enzymes are coloured dark green in the image. First, dihydroxyacetone phosphate (or glycerone phosphate) from glycolysis is used by the cytosolic enzyme glycerol-3-phosphate dehydrogenase [NAD(+)] to synthesize sn-glycerol 3-phosphate. Second, the mitochondrial outer membrane enzyme glycerol-3-phosphate acyltransferase esterifies an acyl-group to the sn-1 position of sn-glycerol 3-phosphate to form 1-acyl-sn-glycerol 3-phosphate (lysophosphatidic acid or LPA). The next three steps are localized to the endoplasmic reticulum membrane. The enzyme 1-acyl-sn-glycerol-3-phosphate acyltransferase converts LPA into phosphatidic acid (1,2-diacyl-sn-glycerol 3-phosphate) by esterifying an acyl-group to the sn-2 position of the glycerol backbone. Next, magnesium-dependent phosphatidate phosphatase catalyzes the conversion of phosphatidic acid into diacylglycerol. Last, the enzyme diacylglycerol O-acyltransferase synthesizes triacylglycerol from diacylglycerol and a fatty acyl-CoA.

Pathway: De Novo Triacylglycerol Biosynthesis TG(22:0/i-14:0/i-13:0) (PW163162)